A KEGG organism pathway
Organism: Klebsiella variicola KP5-1 (Prokaryotes > Bacteria > Enterobacteria > Klebsiella)
Projected from a reference pathway through KEGG orthologs, so not all of it need apply to this organism.

Interactions and regulation (reference wiring, genes placed by orthology):
* Orthophosphate is linked to phoR (relation type not given).
* phoR activates A593_16080 [phoB] by phosphorylation.
* A593_16080 [phoB] induces expression of A593_16015 [ALP].
* Nitrate/Nitrite is linked to A593_00655 [narX] (relation type not given).
* A593_00655 [narX] activates A593_00660 [narL] by phosphorylation.
* A593_00660 [narL] represses expression of A593_12835 [frdA], A593_12830 [frdB], A593_12825 [frdC] and A593_12820 [frdD].
* A593_00660 [narL] induces expression of narZ, narH, A593_00635 [narJ], narI, A593_24195 [fdnG]/A593_24200 [fdnG], A593_24190 [fdnH] and A593_24185 [fdnI].
* Magnesium cation is linked to A593_20135 [phoQ] (relation type not given).
* A593_20135 [phoQ] activates A593_02425 [phoP]/A593_20140 [phoP] by phosphorylation.
* A593_02425 [phoP]/A593_20140 [phoP] induces expression of A593_20760 [phoN].
* Polymyxin B is linked to A593_20135 [phoQ] (relation type not given).
* Potassium cation is linked to envZ (relation type not given).
* envZ activates ompR by phosphorylation.
* ompR induces expression of A593_03040 [ompC]/A593_25485 [ompC] and A593_19300 [ompF].
* D-Glucose 6-phosphate is linked to A593_17610 [uhpC]/A593_10550 [uhpC] (relation type not given).
* A593_17610 [uhpC]/A593_10550 [uhpC] activates A593_10555 [uhpB].
* A593_10555 [uhpB] activates A593_10560 [uhpA]/A593_06510 [uhpA] by phosphorylation.
* A593_10560 [uhpA]/A593_06510 [uhpA] induces expression of uhpT.
* A593_22145 [rstB] activates A593_22160 [rstA] by phosphorylation.
* cpxA activates A593_11235 [cpxR] by phosphorylation.
* A593_11235 [cpxR] induces expression of A593_15295 [degP] and A593_07875 [mzrA].
* A593_07875 [mzrA] activates envZ.
* A593_14340 [creC] activates A593_14335 [creB] by phosphorylation.
* D-Glucose is linked to the complex of A593_03055 [rcsC] + rcsF (relation type not given).
* The complex of A593_03055 [rcsC] + rcsF activates A593_03045 [rcsD] by phosphorylation.
* A593_03045 [rcsD] activates A593_03050 [rcsB] by phosphorylation.
* A593_01715 [sdiA] activates sirA.
* A593_05320 [csrA] induces expression of A593_05825 [barA].
* A593_05825 [barA] activates sirA by phosphorylation.
* Fe3+ is linked to A593_18515 [basS] (relation type not given).
* A593_18515 [basS] activates A593_18520 [basR] by phosphorylation.
* A593_18520 [basR] induces expression of A593_09440 [arnB].
* Copper is linked to A593_13715 [cusS] (relation type not given).
* A593_13715 [cusS] activates A593_13710 [cusR] by phosphorylation.
* A593_13710 [cusR] induces expression of A593_13705 [cusC], A593_13700 [cusF], A593_13695 [cusB] and A593_13690 [cusA].
* A593_02460 [baeS] activates A593_02465 [baeR] by phosphorylation.
* A593_02465 [baeR] induces expression of A593_02455 [mdtD] and A593_04275 [acrD].
* A593_02465 [baeR] represses expression of A593_02445 [mdtB] and A593_02450 [mdtC].
* L-Noradrenaline/L-Adrenaline activates A593_07255 [qseC].
* A593_07255 [qseC] activates A593_07250 [qseB] by phosphorylation.
* Potassium cation activates A593_18060 [kdpD].
* A593_18060 [kdpD] activates A593_18055 [kdpE] by phosphorylation.
* A593_18055 [kdpE] induces expression of A593_18075 [kdpA], A593_18070 [kdpB] and A593_18065 [kdpC].
* Ubiquinone/Menaquinone/2-Demethylmenaquinone inhibits A593_08290 [arcB].
* A593_08290 [arcB] activates A593_14350 [arcA] by phosphorylation.
* A593_15315 [glnD] activates A593_04620 [glnB].
* A593_04620 [glnB] activates glnL.
* glnL activates glnG by phosphorylation.
* glnG induces expression of glnA/A593_26050 [glnA].
* Zinc cation/Lead is linked to A593_12015 [zraS] (relation type not given).
* A593_12015 [zraS] activates A593_12020 [zraR] by phosphorylation.
* A593_12020 [zraR] induces expression of zraP.
* Nitrogen is linked to glnL (relation type not given).
* L-Noradrenaline/L-Adrenaline is linked to A593_07255 [qseC] (relation type not given).
* A593_07255 [qseC] indirectly activates A593_04635 [glrK].
* A593_04635 [glrK] activates the complex of A593_04625 [glrR] + A593_08255 [rpoN] by phosphorylation.
* Citrate is linked to A593_14520 [dpiB]/A593_14670 [dpiB] (relation type not given).
* A593_14520 [dpiB]/A593_14670 [dpiB] activates dpiA by phosphorylation.
* dpiA induces expression of A593_14540 [citC], A593_14545 [citD], A593_14550 [citE], A593_14555 [citF], A593_14680 [citX] and A593_14560 [citG].
* Fumarate is linked to A593_22310 [dcuS] (relation type not given).
* A593_22310 [dcuS] activates A593_01485 [dcuR]/A593_22305 [dcuR] by phosphorylation.
* A593_01485 [dcuR]/A593_22305 [dcuR] induces expression of A593_11925 [dcuB].

Genes:
* phoR (A593_16085): phosphate regulon sensor protein [K07636; EC 2.7.13.3]
* A593_16080: transcriptional regulator PhoB [K07657]
* A593_16015: alkaline phosphatase [K01077; EC 3.1.3.1]
* A593_20135: sensor protein PhoQ [K07637; EC 2.7.13.3]
* A593_02425: chemotaxis protein CheY [K07660]
* A593_20140: transcriptional regulator [K07660]
* A593_20760: acid phosphatase [K09474; EC 3.1.3.2]
* envZ (A593_09065): osmolarity sensor protein [K07638; EC 2.7.13.3]
* ompR (A593_09070): osmolarity response regulator [K07659]
* A593_03040: membrane protein [K09475]
* A593_25485: membrane protein [K09475]
* A593_19300: membrane protein [K09476]
* cpxA (A593_11230): two-component sensor protein [K07640; EC 2.7.13.3]
* A593_11235: transcriptional regulator [K07662]
* A593_07875: EnvZ/OmpR regulon moderator [K25864]
* A593_22145: sensor protein RstB [K07639; EC 2.7.13.3]
* A593_22160: transcriptional regulator [K07661]
* A593_15295: serine endoprotease [K04771; EC 3.4.21.107]
* A593_14340: histidine kinase [K07641; EC 2.7.13.3]
* A593_14335: transcriptional regulator [K07663]
* A593_02460: histidine kinase [K07642; EC 2.7.13.3]
* A593_02465: transcriptional regulator [K07664]
* A593_02445: multidrug transporter [K07788]
* A593_02450: multidrug transporter [K07789]
* A593_02455: transporter [K18326]
* A593_04275: multidrug transporter [K18324]
* A593_18515: sensor protein BasS/PmrB [K07643; EC 2.7.13.3]
* A593_18520: transcriptional regulator [K07771]
* A593_09440: UDP-4-amino-4-deoxy-L-arabinose-oxoglutarate aminotransferase [K07806; EC 2.6.1.87]
* A593_13715: histidine kinase [K07644; EC 2.7.13.3]
* A593_13710: transcriptional regulator [K07665]
* A593_13705: copper transporter [K07796]
* A593_13700: copper-binding protein [K07810]
* A593_13695: copper resistance protein [K07798]
* A593_13690: cation transporter [K07787]
* A593_07255: sensor protein QseC [K07645; EC 2.7.13.3]
* A593_07250: transcriptional regulator [K07666]
* A593_18060: sensor protein KdpD [K07646; EC 2.7.13.3]
* A593_18055: transcriptional regulator [K07667]
* A593_18075: potassium-transporting ATPase subunit A [K01546]
* A593_18070: potassium-transporting ATPase subunit B [K01547; EC 7.2.2.6]
* A593_18065: potassium-transporting ATPase subunit C [K01548]
* A593_08290: aerobic respiration control sensor protein ArcB [K07648; EC 2.7.13.3]
* A593_14350: TorR family transcriptional regulator [K07773]
* dnaA (A593_10700): chromosomal replication initiation protein [K02313]
* A593_20950: outer membrane receptor protein [K19611]
* A593_12320: outer membrane receptor protein [K19611]
* A593_14520: histidine kinase [K07700; EC 2.7.13.3]
* A593_14670: histidine kinase [K07700; EC 2.7.13.3]
* dpiA (A593_14515): two-component response regulator DpiA [K07702]
* dpiA (A593_14665): two-component response regulator DpiA [K07702]
* A593_14540: [citrate [pro-3S]-lyase] ligase [K01910; EC 6.2.1.22]
* A593_14545: citrate lyase subunit gamma [K01646]
* A593_14550: citrate lyase subunit beta [K01644; EC 4.1.3.34]
* A593_14555: citrate lyase subunit alpha [K01643; EC 2.8.3.10]
* A593_14680: apo-citrate lyase phosphoribosyl-dephospho-CoA transferase [K05964; EC 2.7.7.61]
* A593_14560: 2-(5'-triphosphoribosyl)-3'-dephospho CoA synthase [K05966; EC 2.4.2.52]
* A593_22310: histidine kinase [K07701; EC 2.7.13.3]
* A593_01485: transcriptional regulator [K07703]
* A593_22305: transcriptional regulator [K07703]
* A593_11925: C4-dicarboxylate transporter [K07792]
* A593_01480: malate dehydrogenase [K00027; EC 1.1.1.38]
* A593_24100: NAD-dependent malic enzyme [K00027; EC 1.1.1.38]
* A593_01470: malate permease [K11616]
* A593_00655: nitrate/nitrite sensor protein NarX [K07673; EC 2.7.13.3]
* A593_00660: transcriptional regulator NarL [K07684]
* narZ (A593_00645): nitrate reductase [K00370; EC 1.7.5.1, 1.7.99.-]
* narH (A593_00640): nitrate reductase [K00371; EC 1.7.5.1, 1.7.99.-]
* narI (A593_00630): nitrate reductase [K00374; EC 1.7.5.1, 1.7.99.-]
* A593_00635: nitrate reductase [K00373]
* A593_24195: formate dehydrogenase [K08348; EC 1.17.5.3]
* A593_24200: sulfate ABC transporter substrate-binding protein [K08348; EC 1.17.5.3]
* A593_24190: formate dehydrogenase [K08349]
* A593_24185: formate dehydrogenase [K08350]
* A593_12835: fumarate reductase [K00244; EC 1.3.5.1]
* A593_12830: fumarate reductase [K00245; EC 1.3.5.1]
* A593_12825: fumarate reductase [K00246]
* A593_12820: fumarate reductase [K00247]
* A593_17610: membrane protein [K07783]
* A593_10550: regulatory protein UhpC [K07783]
* A593_10555: histidine kinase [K07675; EC 2.7.13.3]
* A593_10560: transcriptional regulator [K07686]
* A593_06510: LuxR family transcriptional regulator [K07686]
* uhpT (A593_10545): sugar phosphate antiporter [K07784]
* rcsF (A593_15465): membrane protein [K06080]
* A593_03055: histidine kinase [K07677; EC 2.7.13.3]
* A593_03045: hypothetical protein [K07676; EC 2.7.13.3]
* A593_03050: transcriptional regulator [K07687]
* A593_05825: histidine kinase [K07678; EC 2.7.13.3]
* sirA (A593_01705): response regulator [K07689]
* A593_01715: LuxR family transcriptional regulator [K07782]
* A593_05320: carbon storage regulator [K03563]
* A593_07690: transcriptional regulator [K07690]
* A593_06620: molecular chaperone FimC [K07346]
* A593_23415: long polar fimbrial chaperone LpfB [K07346]
* A593_12775: fimbrial protein [K07346]
* A593_05110: export and assembly usher protein of type 1 fimbriae [K07347]
* A593_12455: membrane protein [K07347]
* A593_06530: fimbrial protein [K07347]
* A593_06570: fimbrial assembly protein [K07347]
* A593_06625: fimbrial protein [K07347]
* A593_12770: fimbrial assembly protein [K07347]
* A593_23075: fimbrial protein [K07347]
* A593_15315: protein-PII uridylyltransferase [K00990; EC 2.7.7.59]
* A593_04620: nitrogen regulatory protein P-II 1 [K04751]
* glnL (A593_10995): nitrogen regulation protein NR(II) [K07708; EC 2.7.13.3]
* glnG (A593_10990): nitrogen regulation protein NR(I) [K07712]
* glnA (A593_11000): glutamine synthetase [K01915; EC 6.3.1.2]
* A593_26050: glutamine synthetase [K01915; EC 6.3.1.2]
* A593_02195: ATPase AAA [K02584]
* A593_12015: sensor protein ZraS [K07709; EC 2.7.13.3]
* A593_12020: transcriptional regulator [K07713]
* zraP (A593_12010): zinc resistance protein [K07803]
* A593_21990: acetyl-CoA acetyltransferase [K00626; EC 2.3.1.9]
* A593_06480: acetyl-CoA acetyltransferase [K00626; EC 2.3.1.9]
* A593_09595: C4-dicarboxylate transporter [K11103]
* A593_08255: RNA polymerase factor sigma-54 [K03092]
* A593_04635: histidine kinase [K07711; EC 2.7.13.3]
* A593_04625: response regulator GlrR [K07715]
* artP (A593_17865): arginine transporter ATP-binding subunit [K10004; EC 7.4.2.1]
* A593_17870: amino acid ABC transporter permease [K10002]
* A593_17875: amino acid ABC transporter permease [K10003]
* A593_17880: amino acid transporter [K10001]
* A593_08910: Crp/Fnr family transcriptional regulator [K10914]
* A593_22870: glutaminase [K01425; EC 3.5.1.2]
* A593_20290: cytochrome D ubiquinol oxidase subunit I [K00425; EC 7.1.1.7]
* A593_24520: cytochrome D ubiquinol oxidase subunit I [K00425; EC 7.1.1.7]
* A593_18170: cytochrome d terminal oxidase subunit 1 [K00425; EC 7.1.1.7]
* A593_20295: ubiquinol oxidase subunit II [K00426; EC 7.1.1.7]
* A593_24525: ubiquinol oxidase subunit II [K00426; EC 7.1.1.7]
* A593_18175: cytochrome d ubiquinol oxidase subunit 2 [K00426; EC 7.1.1.7]
* A593_02365: polysaccharide export protein Wza [K01991]
* A593_02360: protein tyrosine phosphatase [K25307; EC 3.1.3.48]
* A593_02355: tyrosine protein kinase [K16692; EC 2.7.10.3]
* A593_11535: UDP-N-acetylglucosamine 2-epimerase [K01791; EC 5.1.3.14]
* wecC (A593_11540): UDP-N-acetyl-D-mannosamine dehydrogenase [K02472; EC 1.1.1.336]

Name of this pathway: Two-component system - Klebsiella variicola KP5-1
KEGG pathway kpk02020
Class: Environmental Information Processing > Signal transduction

Two-component signal transduction systems enable bacteria to sense, respond, and adapt to changes in their environment or in their intracellular state. Each two-component system consists of a sensor protein-histidine kinase (HK) and a response regulator (RR). In the prototypical two-component pathway, the sensor HK phosphorylates its own conserved His residue in response to a signal(s) in the environment. Subsequently, the phosphoryl group of HK is transferred onto a specific Asp residue on the RR. The activated RR can then effect changes in cellular physiology, often by regulating gene expression. Two-component pathways thus often enable cells to sense and respond to stimuli by inducing changes in transcription.
